Valine, leucine, and isoleucine metabolism in an organism or community that the file does not name
Subsystem of SRR9220469.asm1 (Gibbons-Lab/2021_microbiome_course_data), a genome-scale metabolic model of an organism or community that the file does not name. It holds 19 reactions and 15 genes.
The model file names no subsystems; reactions are grouped by the subsystem or pathway that their identifiers have in BiGG, VMH, KEGG or MetaCyc, so a group may be only a fragment of its pathway.

1. Acyl CoA dehydrogenase  isobutyryl CoA, EC 1.3.99.2
   2 Isobutyryl-CoA + O2 -> 2 2-Methylprop-2-enoyl-CoA + 2 H2O  (cytosol)
   MetaNetX MNXR95362

2. Dihydroxy-acid dehydratase (2,3-dihydroxy-3-methylbutanoate), EC 4.2.1.9
   (R)-2,3-Dihydroxy-3-methylbutanoate -> 3-Methyl-2-oxobutanoate + H2O  (cytosol)
   Genes: k141_1_84
   Rhea 24809, 24810; KEGG R04441; MetaNetX MNXR97358

3. 2-isopropylmalate synthase, EC 2.3.3.13
   3-Methyl-2-oxobutanoate + Acetyl-CoA + H2O -> 3-Carboxy-3-hydroxy-4-methylpentanoate + CoA + H+  (cytosol)
   Genes: k141_19_79
   Rhea 21524, 21525; KEGG R01213; MetaNetX MNXR100879

4. 2-isopropylmalate hydratase, EC 4.2.1.33
   2-Isopropylmaleate + H2O <-> 3-Carboxy-3-hydroxy-4-methylpentanoate  (cytosol)
   Genes: k141_19_117 or k141_19_118 or (k141_19_117 and k141_19_118)
   Rhea 16293, 16294; KEGG R03968; MetaNetX MNXR100826

5. Valine transaminase, EC 2.6.1.42, 2.6.1.6
   2-Oxoglutarate + L-Valine <-> 3-Methyl-2-oxobutanoate + L-Glutamate  (cytosol)
   Genes: k141_1_312
   Rhea 24813, 24814; KEGG R01214; MetaNetX MNXR96230

6. Valine-pyruvate aminotransferase, EC 2.6.1.66
   3-Methyl-2-oxobutanoate + L-Alanine <-> Pyruvate + L-Valine  (cytosol)
   Genes: k141_15_260
   Rhea 22912, 22913; KEGG R01215; MetaNetX MNXR105217

7. 2-aceto-2-hydroxybutanoate synthase, EC 2.2.1.6
   2-Oxobutanoate + H+ + Pyruvate -> (S)-2-Aceto-2-hydroxybutanoate + CO2  (cytosol)
   Genes: k141_19_154 or k141_19_155 or (k141_19_154 and k141_19_155)
   Rhea 27654, 27655; KEGG R08648; MetaNetX MNXR95260

8. Ketol-acid reductoisomerase (2-Acetolactate), EC 1.1.1.86
   (S)-2-Aceto-2-hydroxybutanoate + H+ + NADPH <-> (R)-2,3-Dihydroxy-3-methylpentanoate + NADP+  (cytosol)
   Genes: k141_7_90 or k141_7_91
   Rhea 13493, 13494; MetaNetX MNXR100902

9. Dihydroxy-acid dehydratase (2,3-dihydroxy-3-methylpentanoate), EC 4.2.1.9
   (R)-2,3-Dihydroxy-3-methylpentanoate -> (S)-3-Methyl-2-oxopentanoate + H2O  (cytosol)
   Genes: k141_1_84
   Rhea 27694, 27695; KEGG R05070; MetaNetX MNXR97359

10. Isoleucine transaminase, EC 2.6.1.42
   2-Oxoglutarate + L-Isoleucine <-> (S)-3-Methyl-2-oxopentanoate + L-Glutamate  (cytosol)
   Genes: k141_1_312
   Rhea 24801, 24802; KEGG R02199; MetaNetX MNXR96228

11. Leucine transaminase, EC 2.6.1.42, 2.6.1.6, 2.6.1.67
   2-Oxoglutarate + L-Leucine <-> 4-Methyl-2-oxopentanoate + L-Glutamate  (cytosol)
   Genes: k141_1_312
   Rhea 18321, 18322; KEGG R01090; MetaNetX MNXR96229

12. Acetolactate synthase, EC 2.2.1.6
   H+ + 2 Pyruvate -> (S)-2-Acetolactate + CO2  (cytosol)
   Genes: k141_19_154 or k141_19_155 or (k141_19_154 and k141_19_155)
   Rhea 25249, 25250; KEGG R00226; MetaNetX MNXR95271

13. Ketol-acid reductoisomerase (2,3-dihydroxy-3-methylbutanoate), EC 1.1.1.383, 1.1.1.86
   (R)-2,3-Dihydroxy-3-methylbutanoate + NADP+ <-> (S)-2-Acetolactate + H+ + NADPH  (cytosol)
   Genes: k141_7_90 or k141_7_91
   Rhea 22068, 22069; KEGG R04439; MetaNetX MNXR97523

14. IBHH
   2 methylbutyraldehyde + NADH <-> H+ + Isobutanol + NAD+  (cytosol)
   Genes: k141_19_262 or k141_19_350

15. 3-isopropylmalate dehydrogenase, EC 1.1.1.85
   3-Carboxy-2-hydroxy-4-methylpentanoate + NAD+ -> 3-Carboxy-4-methyl-2-oxopentanoate + H+ + NADH  (cytosol)
   Genes: k141_6_48
   Rhea 10892, 10893; KEGG R04426; MetaNetX MNXR100878

16. 2-Oxo-4-methyl-3-carboxypentanoate decarboxylation, EC 1.1.1.85
   3-Carboxy-4-methyl-2-oxopentanoate + H+ -> 4-Methyl-2-oxopentanoate + CO2  (cytosol)
   Genes: k141_6_48 (can also be spontaneous)
   Rhea 25078, 25079; KEGG R01652; MetaNetX MNXR102180

17. 3-isopropylmalate dehydratase, EC 4.2.1.33
   3-Carboxy-2-hydroxy-4-methylpentanoate <-> 2-Isopropylmaleate + H2O  (cytosol)
   Genes: k141_19_117 or k141_19_118 or (k141_19_117 and k141_19_118)
   Rhea 10676, 10677; KEGG R04001; MetaNetX MNXR100827

18. L-threonine deaminase, EC 4.3.1.19
   L-Threonine -> 2-Oxobutanoate + Ammonium  (cytosol)
   Genes: k141_10_4 or k141_19_154 or k141_19_155 or k141_1_209
   Rhea 22108, 22109; KEGG R00996; MetaNetX MNXR104714

19. Isoleucine biosynthesi step i
   2-Oxobutanoate + Hydroxy ethyl Thiamin diphosphate -> (S)-2-Aceto-2-hydroxybutanoate + Thiamine diphosphate  (cytosol)
   Genes: k141_19_155 or (k141_19_154 and k141_19_155)
   MetaNetX MNXR105294

Genes: k141_19_154, k141_19_155, k141_1_84, k141_19_262, k141_19_350, k141_1_312, k141_6_48, k141_19_117, k141_19_118, k141_19_79, k141_7_90, k141_7_91, k141_10_4, k141_1_209, k141_15_260